Path2Models BMID000000141234: Carbon fixation pathways in prokaryotes
Organism: Thermoanaerobacter tengcongensis (strain DSM 15242 / JCM 11007 / NBRC 100824 / MB4)
22 reactions and 44 genes.
The model assigns no subsystems; reactions are grouped by the KEGG pathway of their KEGG reaction, so a group may be only a fragment of its pathway. Arrows are two-way because the pipeline did not curate directions.

1. (S)-malate hydro-lyase (fumarate-forming) (MNXR2338_i), EC 4.2.1.2
   H2O + fumarate(2-) ⇌ (S)-malate  (intracellular)
   Genes: TTE0075 or TTE0076

2. isocitrate hydro-lyase (cis-aconitate-forming) (MNXR30609_i), EC 4.2.1.3
   H2O + cis-aconitate(3-) ⇌ isocitrate(3-)  (intracellular)
   Genes: TTE0473

3. Isocitrate:NADP+ oxidoreductase (decarboxylating) (MNXR31729_i), EC 1.1.1.42
   CO(2) + 2-oxoglutarate + NADPH ⇌ NADP(+) + isocitrate(3-)  (intracellular)
   Genes: TTE0387

4. 5,10-methylenetetrahydrofolate:NADP+ oxidoreductase (MNXR3642_i), EC 1.5.1.5
   (6R)-5,10-methylenetetrahydrofolate + NADP(+) ⇌ (6R)-5,10-methenyltetrahydrofolate + NADPH  (intracellular)
   Genes: TTE1293 or MetaCyc_GJEB_2337_MONOMER

5. 5,10-Methenyltetrahydrofolate 5-hydrolase (decyclizing) (MNXR3641_i), EC 3.5.4.9, 6.3.4.3
   H2O + (6R)-5,10-methenyltetrahydrofolate ⇌ H(+) + 10-formyltetrahydrofolate(2-)  (intracellular)
   Genes: TTE1293 or MetaCyc_GJEB_2337_MONOMER

6. Formate:tetrahydrofolate ligase (ADP-forming) (MNXR2319_i), EC 3.5.4.9, 6.3.4.3
   ATP + formate + (6S)-5,6,7,8-tetrahydrofolate ⇌ 10-formyltetrahydrofolate(2-) + ADP + phosphate  (intracellular)
   Genes: TTE2391 or TTE0591 or TTE0592 or MetaCyc_GJEB_2337_MONOMER

7. citrate hydro-lyase (cis-aconitate-forming) (MNXR443_i), EC 4.2.1.3, 4.2.1.4
   H2O + cis-aconitate(3-) ⇌ citrate  (intracellular)
   Genes: TTE0473

8. Acetyl-CoA:acetyl-CoA C-acetyltransferase (MNXR341_i), EC 2.3.1.16, 2.3.1.9
   CoA + acetoacetyl-CoA(4-) ⇌ 2 acetyl-CoA(4-)  (intracellular)
   Genes: TTE0549

9. acetyl-CoA:phosphate acetyltransferase (MNXR4502_i), EC 2.3.1.8
   CoA + acetyl phosphate(2-) ⇌ acetyl-CoA(4-) + phosphate  (intracellular)
   Genes: TTE1482

10. pyruvate:ferredoxin 2-oxidoreductase (CoA-acetylating) (MNXR56605_i), EC 1.2.7.-, 1.2.7.1
   H(+) + CO(2) + reduced ferredoxin + acetyl-CoA(4-) ⇌ CoA + oxidized ferredoxin + pyruvate  (intracellular)
   Genes: TTE0088 or TTE0186 or TTE0187 or TTE0188 or TTE0688 or TTE0689 or TTE0690 or TTE1674 or TTE0445

11. 2-oxoglutarate:ferredoxin oxidoreductase (decarboxylating) (MNXR3972_i), EC 1.2.7.3
   2 H(+) + CO(2) + 2 reduced ferredoxin + succinyl-CoA(5-) ⇌ CoA + 2 oxidized ferredoxin + 2-oxoglutarate  (intracellular)
   Genes: TTE0960 or TTE0961 or TTE1209 or TTE1211 or TTE1340 or TTE1341 or TTE1342 or TTE2198 or TTE2199 or TTE0088 or TTE1674

12. carbon-monoxide,water:ferredoxin oxidoreductase (MNXR8397_i), EC 1.2.7.4
   CO(2) + reduced ferredoxin ⇌ oxidized ferredoxin + H2O + carbon monoxide(1+)  (intracellular)
   Genes: TTE1707 or TTE1708

13. ATP:pyruvate,phosphate phosphotransferase (MNXR4389_i), EC 2.7.9.1
   pyruvate + ATP + phosphate ⇌ H(+) + diphosphate(3-) + AMP + phosphoenolpyruvate  (intracellular)
   Genes: TTE0981

14. phosphate:oxaloacetate carboxy-lyase (adding phosphate;phosphoenolpyruvate-forming) (MNXR4381_i), EC 4.1.1.31
   H(+) + oxaloacetate + phosphate ⇌ CO(2) + H2O + phosphoenolpyruvate  (intracellular)
   Genes: TTE1783

15. ATP:pyruvate,water phosphotransferase (MNXR4414_i), EC 2.7.9.2
   H2O + pyruvate + ATP ⇌ 2 H(+) + AMP + phosphoenolpyruvate + phosphate  (intracellular)
   Genes: TTE1815

16. Acetate:CoA ligase (AMP-forming) (MNXR453_i), EC 6.2.1.1
   diphosphate(3-) + AMP + acetyl-CoA(4-) ⇌ CoA + acetate + ATP  (intracellular)

17. ATP:acetate phosphotransferase (MNXR390_i), EC 2.7.2.1, 2.7.2.15
   acetyl phosphate(2-) + ADP ⇌ acetate + ATP  (intracellular)
   Genes: TTE1481

18. Pyruvate:carbon-dioxide ligase (ADP-forming) (MNXR4112_i), EC 6.4.1.1
   pyruvate + ATP + bicarbonate ⇌ H(+) + oxaloacetate + ADP + phosphate  (intracellular)
   Genes: TTE0252 or TTE1208 or TTE1336

19. (R)-Methylmalonyl-CoA CoA-carbonylmutase (MNXR3604_i), EC 5.4.99.2
   succinyl-CoA(5-) ⇌ (R)-methylmalonyl-CoA(5-)  (intracellular)
   Genes: TTE1217 or TTE1218 or TTE2388 or TTE2389

20. (S)-3-Hydroxybutanoyl-CoA:NAD+ oxidoreductase (MNXR2899_i), EC 1.1.1.157, 1.1.1.211, 1.1.1.35
   H(+) + NADH(2-) + acetoacetyl-CoA(4-) ⇌ (S)-3-hydroxybutanoyl-CoA(4-) + NAD(+)  (intracellular)
   Genes: TTE0548

21. (S)-3-Hydroxybutanoyl-CoA hydro-lyase (MNXR1863_i), EC 4.2.1.-, 4.2.1.116, 4.2.1.17, 4.2.1.55
   H2O + crotonoyl-CoA(4-) ⇌ (S)-3-hydroxybutanoyl-CoA(4-)  (intracellular)
   Genes: TTE0544

22. 5-methyltetrahydrofolate:NAD+ oxidoreductase (MNXR3644_i), EC 1.5.1.20
   H(+) + NADH(2-) + (6R)-5,10-methylenetetrahydrofolate ⇌ 5-methyltetrahydrofolate(2-) + NAD(+)  (intracellular)